One subsystem of AGORA2 Enterococcus faecalis B16457, a genome-scale metabolic model of Enterococcus faecalis B16457, version 2.01: 70 reactions and 35 genes.

1. 2,3-Cyclic UMP 3-nucleotidohydrolase, EC 3.1.4.16
   2,3-cyclic UMP(1-) + H2O => 3-UMP(2-) + H+  (cytosol)
   Genes: Q95_RS05545 or Q95_RS17365

2. 2,3-Cyclic CMP 3-nucleotidohydrolase, EC 3.1.4.16
   2,3-Cyclic CMP + H2O => 3-cmp + H+  (cytosol)
   Genes: Q95_RS17365 or Q95_RS05545

3. 2,3-Cyclic AMP 3-nucleotidohydrolase, EC 3.1.4.16
   2,3-Cyclic AMP + H2O => 3-AMP(2-) + H+  (cytosol)
   Genes: Q95_RS17365 or Q95_RS05545

4. 2,3-Cyclic GMP 3-nucleotidohydrolase, EC 3.1.4.16
   2,3-Cyclic GMP + H2O => 3-GMP + H+  (cytosol)
   Genes: Q95_RS17365 or Q95_RS05545

5. Adenylate Kinase, EC 2.7.4.3
   AMP + ATP <=> 2 ADP  (cytosol)
   Genes: 1151187.3.2871_17.peg

6. adenylate kinase (Inorganic triphosphate), EC 2.7.4.3
   AMP + triphosphate(5-) <=> ADP + Diphosphate  (cytosol)
   Genes: Q95_RS18100

7. Adentylate Kinase (GTP), EC 2.7.4.10, 2.7.4.4
   AMP + GTP <=> ADP + GDP  (cytosol)
   Genes: 1151187.3.2871_17.peg

8. Adenylate Cyclase, EC 4.6.1.1
   ATP => 3,5-cyclic AMP(1-) + Diphosphate  (cytosol)
   Genes: Q95_RS06680 or Q95_RS06680

9. ADPribose Diphosphatase, EC 3.6.1.13
   ADPribose + H2O => AMP + 2 H+ + alpha-D-Ribose 5-phosphate  (cytosol)
   Genes: Q95_RS06545

10. 3, 5-Bisphosphate Nucleotidase, EC 3.1.3.7, 3.1.3.97
   H2O + adenosine 3,5-bismonophosphate(4-) => AMP + phosphate  (cytosol)

11. ATPcytidine 5-Phosphotransferase, EC 2.7.1.213, 2.7.1.48
   ATP + Cytidine => ADP + CMP + H+  (cytosol)
   Genes: Q95_RS14615

12. cytidine kinase (GTP), EC 2.7.1.213, 2.7.1.48
   Cytidine + GTP => CMP + GDP + H+  (cytosol)
   Genes: Q95_RS14615

13. Cytidylate Kinase (CMP), EC 2.7.4.14, 2.7.4.25
   ATP + CMP <=> ADP + CDP  (cytosol)
   Genes: Q95_RS11380

14. adenylate kinase (CTP)
   AMP + CTP <=> ADP + CDP  (cytosol)
   Genes: 1151187.3.2871_17.peg

15. Nucleoside-Diphosphate Kinase (ATP:CDP), EC 2.7.4.6
   ATP + CDP <=> ADP + CTP  (cytosol)
   Genes: Q95_RS13610

16. ribonucleoside-triphosphate reductase (CTP), EC 1.17.4.2
   CTP + Reduced thioredoxin => dCTP + H2O + Oxidized thioredoxin  (cytosol)
   Genes: Q95_RS06280

17. adenylate kinase (dCTP)
   AMP + dCTP <=> ADP + dCDP  (cytosol)
   Genes: 1151187.3.2871_17.peg

18. Cytidylate Kinase (dCMP), EC 2.7.4.13, 2.7.4.14, 2.7.4.25
   ATP + dCMP <=> ADP + dCDP  (cytosol)
   Genes: Q95_RS11380

19. Nucleoside-Diphosphate Kinase (ATP:dCDP), EC 2.7.4.6
   ATP + dCDP <=> ADP + dCTP  (cytosol)
   Genes: Q95_RS13610

20. Ribonucleoside-Diphosphate Reductase (CDP), EC 1.17.4.1
   CDP + Reduced thioredoxin => dCDP + H2O + Oxidized thioredoxin  (cytosol)
   Genes: Q95_RS16060 and (Q95_RS16050 or Q95_RS11670) and Q95_RS16055

21. Deoxyuridine Kinase (ATP:Deoxyuridine), EC 2.7.1.145, 2.7.1.21
   ATP + Deoxyuridine => ADP + dUMP + H+  (cytosol)
   Genes: Q95_RS07215

22. Thymidylate Synthase, EC 2.1.1.45
   dUMP + 5,10-Methylenetetrahydrofolate => 7,8-Dihydrofolate + dTMP  (cytosol)
   Genes: 1151187.3.1524_20.peg

23. DTMP Kinase, EC 2.7.4.12, 2.7.4.13, 2.7.4.9
   ATP + dTMP => ADP + dTDP  (cytosol)
   Genes: Q95_RS06230

24. adenylate kinase (dTTP)
   AMP + dTTP <=> ADP + dTDP  (cytosol)
   Genes: 1151187.3.2871_17.peg

25. Nucleoside-Diphosphate Kinase (ATP:dTDP), EC 2.7.4.6
   ATP + dTDP <=> ADP + dTTP  (cytosol)
   Genes: Q95_RS13610

26. Deoxyuridine Phosphorylase, EC 2.4.2.1, 2.4.2.2, 2.4.2.3, 2.4.2.4
   Deoxyuridine + phosphate <=> 2-Deoxy-D-ribose 1-phosphate + uracil  (cytosol)
   Genes: (Q95_RS17915 or Q95_RS17910) or Q95_RS17860

27. Inosine hydrolase, EC 3.2.2.8
   H2O + Inosine => Hypoxanthine + D-ribose  (cytosol)
   Genes: Q95_RS09475

28. hypoxanthine dehydrogenase, EC 1.17.1.4
   H2O + Hypoxanthine + NAD+ => H+ + NADH + Xanthine  (cytosol)
   Genes: Q95_RS07145 or Q95_RS07145

29. Purine-Nucleoside Phosphorylase (Xanthosine), EC 2.4.2.-, 2.4.2.1
   phosphate + xanthosine <=> alpha-D-Ribose 1-phosphate + Xanthine  (cytosol)
   Genes: Q95_RS17915 or Q95_RS17910

30. Purine-Nucleoside Phosphorylase (Adenosine), EC 2.4.2.1
   Adenosine + phosphate <=> Adenine + alpha-D-Ribose 1-phosphate  (cytosol)
   Genes: Q95_RS17910 or Q95_RS17915

31. adenine deaminase, EC 3.5.4.2
   Adenine + H2O + H+ => Hypoxanthine + Ammonium  (cytosol)
   Genes: Q95_RS12650

32. Nucleoside-Diphosphate Kinase (ATP:GDP), EC 2.7.4.6
   ATP + GDP <=> ADP + GTP  (cytosol)
   Genes: Q95_RS13610

33. Nucleoside-Diphosphate Kinase (ATP:UDP), EC 2.7.4.6
   ATP + UDP <=> ADP + UTP  (cytosol)
   Genes: 1151187.3.1983_16.peg

34. CTP Synthase (NH3), EC 6.3.4.2
   ATP + Ammonium + UTP => ADP + CTP + 2 H+ + phosphate  (cytosol)
   Genes: Q95_RS12995

35. UTPcytidine 5-phosphotransferase, EC 2.7.1.48
   Cytidine + UTP => CMP + H+ + UDP  (cytosol)
   Genes: Q95_RS14615

36. ribonucleoside-triphosphate reductase (UTP), EC 1.17.4.2
   Reduced thioredoxin + UTP => dUTP + H2O + Oxidized thioredoxin  (cytosol)
   Genes: Q95_RS06280

37. adenylate kinase (dUTP)
   AMP + dUTP <=> ADP + dUDP  (cytosol)
   Genes: 1151187.3.2871_17.peg

38. Nucleoside-Diphosphate Kinase (ATP:dUDP), EC 2.7.4.6
   ATP + dUDP <=> ADP + dUTP  (cytosol)
   Genes: Q95_RS13610

39. Uridine triphosphate:AMP phosphotransferase, EC 2.7.4.10
   AMP + UTP <=> ADP + UDP  (cytosol)
   Genes: 1151187.3.2871_17.peg

40. 5-Nucleotidase (AMP), EC 3.1.3.5
   AMP + H2O => Adenosine + phosphate  (cytosol)
   Genes: Q95_RS17365

41. Ribonucleoside-Diphosphate Reductase (ADP), EC 1.17.4.1
   ADP + Reduced thioredoxin => dADP + H2O + Oxidized thioredoxin  (cytosol)
   Genes: Q95_RS16060 and (Q95_RS11670 or Q95_RS16050) and Q95_RS16055

42. adenylate kinase (dATP)
   AMP + dATP <=> ADP + dADP  (cytosol)
   Genes: 1151187.3.2871_17.peg

43. guanylate kinase (GMPdATP), EC 2.7.4.8
   dATP + GMP <=> dADP + GDP  (cytosol)
   Genes: Q95_RS07025 or Q95_RS04250

44. Nucleoside-Diphosphate Kinase (ATP:dADP), EC 2.7.4.6
   ATP + dADP <=> ADP + dATP  (cytosol)
   Genes: Q95_RS13610

45. ATP:AMP Phosphotransferase Ec:2.7.4.11
   ATP + dAMP(2-) <=> ADP + dADP  (cytosol)
   Genes: Q95_RS18100

46. Ribonucleoside-Diphosphate Reductase (GDP), EC 1.17.4.1
   GDP + Reduced thioredoxin => dGDP + H2O + Oxidized thioredoxin  (cytosol)
   Genes: Q95_RS16060 and Q95_RS16055 and (Q95_RS16050 or Q95_RS11670)

47. adenylate kinase (dGTP)
   AMP + dGTP <=> ADP + dGDP  (cytosol)
   Genes: 1151187.3.2871_17.peg

48. Deoxyguanylate Kinase (dGMP:ATP), EC 2.7.4.12, 2.7.4.13, 2.7.4.8
   ATP + dGMP <=> ADP + dGDP  (cytosol)
   Genes: Q95_RS04250 or Q95_RS07025

49. Nucleoside-Diphosphate Kinase (ATP:dGDP), EC 2.7.4.6
   ATP + dGDP <=> ADP + dGTP  (cytosol)
   Genes: Q95_RS13610

50. Ribonucleoside-Diphosphate Reductase (UDP), EC 1.17.4.1
   Reduced thioredoxin + UDP => dUDP + H2O + Oxidized thioredoxin  (cytosol)
   Genes: (Q95_RS16050 or Q95_RS11670) and Q95_RS16055 and Q95_RS16060

51. ribonucleoside-triphosphate reductase (ATP), EC 1.17.4.2
   ATP + Reduced thioredoxin => dATP + H2O + Oxidized thioredoxin  (cytosol)
   Genes: Q95_RS06280

52. ribonucleoside-triphosphate reductase (GTP), EC 1.17.4.2
   GTP + Reduced thioredoxin => dGTP + H2O + Oxidized thioredoxin  (cytosol)
   Genes: Q95_RS06280

53. Thymidine Kinase (ATP:Thymidine), EC 2.7.1.145, 2.7.1.21
   ATP + Thymidine => ADP + dTMP + H+  (cytosol)
   Genes: Q95_RS07215

54. uridylate kinase (UMP), EC 2.7.4.22
   ATP + UMP => ADP + UDP  (cytosol)
   Genes: 1151187.3.869_15.peg

55. Adenylosuccinate Synthase, EC 6.3.4.4
   L-aspartate + GTP + IMP => N6-(1,2-Dicarboxyethyl)-AMP + GDP + 2 H+ + phosphate  (cytosol)
   Genes: 1151187.3.2679.peg

56. ITPcytidine 5-phosphotransferase, EC 2.7.4.14
   Cytidine + ITP(3-) => CMP + H+ + IDP(3-)  (cytosol)
   Genes: Q95_RS11380

57. Nucleoside-Diphosphate Kinase (ATP:IDP), EC 2.7.4.6
   ATP + IDP(3-) <=> ADP + ITP(3-)  (cytosol)
   Genes: Q95_RS13610

58. Deoxyadenosine Deaminase, EC 3.5.4.4
   2-deoxyadenosine + H2O + H+ => Deoxyinosine + Ammonium  (cytosol)
   Genes: Q95_RS17850

59. Deoxyadenosine Kinase, EC 2.7.1.145, 2.7.1.74, 2.7.1.76
   ATP + 2-deoxyadenosine => ADP + dAMP(2-) + H+  (cytosol)
   Genes: Q95_RS15005 and Q95_RS15005

60. 5-Nucleotidase (dAMP), EC 3.1.3.5, 3.1.3.89
   dAMP(2-) + H2O => 2-deoxyadenosine + phosphate  (cytosol)
   Genes: Q95_RS17365

61. Guanylate Kinase (GMP:ATP), EC 2.7.4.8
   ATP + GMP <=> ADP + GDP  (cytosol)
   Genes: Q95_RS07025 or Q95_RS04250

62. GMP Reductase, EC 1.7.1.7
   GMP + 2 H+ + NADPH => IMP + NADP+ + Ammonium  (cytosol)
   Genes: 1151187.3.840.peg

63. IMP Dehydrogenase, EC 1.1.1.205
   H2O + IMP + NAD+ => H+ + NADH + Xanthosine 5-phosphate  (cytosol)
   Genes: 1151187.3.1142_19.peg or 1151187.3.2816_19.peg

64. GMP Synthase, EC 6.3.5.2
   ATP + L-glutamine + H2O + Xanthosine 5-phosphate => AMP + L-glutamate + GMP + 2 H+ + Diphosphate  (cytosol)
   Genes: 1151187.3.2627_17.peg

65. 5-Nucleotidase (GMP), EC 3.1.3.5
   GMP + H2O => Guanosine + phosphate  (cytosol)
   Genes: Q95_RS17365

66. Guanosine ribohydrolase, EC 3.2.2.1
   Guanosine + H2O => Guanine + D-ribose  (cytosol)
   Genes: Q95_RS09475

67. 5-Nucleotidase (XMP), EC 3.1.3.5
   H2O + Xanthosine 5-phosphate => phosphate + xanthosine  (cytosol)
   Genes: Q95_RS17365

68. Xanthosine hydrolase, EC 3.2.2.8
   H2O + xanthosine => D-ribose + Xanthine  (cytosol)
   Genes: Q95_RS09475

69. 5-Nucleotidase (dGMP), EC 3.1.3.5, 3.1.3.89
   dGMP + H2O => Deoxyguanosine + phosphate  (cytosol)
   Genes: Q95_RS17365

70. ATP:Deoxyguanosine 5-Phosphotransferase, EC 2.7.1.113
   ATP + Deoxyguanosine => ADP + dGMP + H+  (cytosol)
   Genes: Q95_RS15005 and Q95_RS15005

Genes: Q95_RS05545, Q95_RS17365, Q95_RS12650, 1151187.3.2871_17.peg, Q95_RS18100, Q95_RS06680, Q95_RS06545, 1151187.3.2679.peg, Q95_RS12995, Q95_RS14615, Q95_RS11380, Q95_RS17850, Q95_RS15005, Q95_RS04250, Q95_RS07025, Q95_RS06230, Q95_RS07215, Q95_RS17915, Q95_RS17910, Q95_RS17860, 1151187.3.840.peg, 1151187.3.2627_17.peg, Q95_RS09475, Q95_RS07145, 1151187.3.1142_19.peg, 1151187.3.2816_19.peg, Q95_RS13610, 1151187.3.1983_16.peg, Q95_RS16060, Q95_RS11670, Q95_RS16050, Q95_RS16055, Q95_RS06280, 1151187.3.1524_20.peg, 1151187.3.869_15.peg

Subsystem: Nucleotide interconversion